Glycerophospholipid metabolism in Ureaplasma urealyticum serovar 13 str ATCC 33698
Subsystem of AGORA2 Ureaplasma urealyticum serovar 13 str ATCC 33698, a genome-scale metabolic model of Ureaplasma urealyticum serovar 13 str ATCC 33698, version 2.01. It holds 83 reactions and 16 genes.

reaction | equation | compartment | EC | gene rule | PMID
14-methyl-hexa-decanoyl-ACP[acyl-carrier-protein] transferase | 14-methyl-hexa-decanoyl-ACP + CoA <=> acyl carrier protein + fa12coa,Anteiso-C17:0 CoA Anteisoheptadecanoyl-CoA | cytosol | 2.3.1.180 | - | -
2-methylbutanoyl-CoA[acyl-carrier-protein] transferase | 2-methylbutanoyl-CoA(4-) + acyl carrier protein <=> 2-methylbutanoyl-ACP,2-methylbutyryl-ACP + CoA | cytosol | 2.3.1.180 | - | -
15-methyl-hexa-decanoyl-ACP[acyl-carrier-protein] transferase | 15-methyl-hexa-decanoyl-ACP + CoA <=> acyl carrier protein + fa11coa, Iso-C17:0 CoA Isoheptadecanoyl-CoA | cytosol | 2.3.1.180 | - | -
3-methylbutanoyl-CoA[acyl-carrier-protein] transferase | acyl carrier protein + Isovaleryl-CoA <=> 3-methylbutanoyl-ACP,isovaleryl-ACP + CoA | cytosol | 2.3.1.180 | - | -
isoheptadecanoyl-1-acylglycerol-3-phosphate O-acyltransferase | 1-isoheptadecanoyl-sn-glycerol 3-phosphate (15-methyl-hexadecanoyl, iso-C17) + fa11coa, Iso-C17:0 CoA Isoheptadecanoyl-CoA => CoA + 1,2-diisoheptadecanoyl-sn-glycerol 3-phosphate (15-methyl-hexadecanoyl, iso-C17) | cytosol | 2.3.1.51 | UUR13_RS03195 or WP_004025659.1 | -
isoheptadecanoyl-phosphatidate cytidylyltransferase | CTP + H+ + 1,2-diisoheptadecanoyl-sn-glycerol 3-phosphate (15-methyl-hexadecanoyl, iso-C17) => CDP-1,2-diisoheptadecanoylglycerol (15-methyl-hexadecanoyl, iso-C17) + Diphosphate | cytosol | 2.7.7.41 | WP_004026051.1 or UUR13_RS02020 | -
isoheptadecanoyl-CDPdiacylglycerolsn-glycerol-3-phosphate 3-phosphatidyltransferase | CDP-1,2-diisoheptadecanoylglycerol (15-methyl-hexadecanoyl, iso-C17) + Glycerol 3-phosphate => CMP + H+ + Phosphatidylglycerophosphate (15-methyl-hexadecanoyl, iso-C17) | cytosol | 2.7.8.5 | UUR13_RS03085 or WP_004025573.1 | -
isoheptadecanoyl-Phosphatidylglycerophosphate phosphohydrolase | H2O + Phosphatidylglycerophosphate (15-methyl-hexadecanoyl, iso-C17) => Phosphatidylglycerol (15-methyl-hexadecanoyl, iso-C17) + phosphate | cytosol | 3.1.3.27 | - | -
isoheptadecanoyl-cardiolipin synthase | 2 Phosphatidylglycerol (15-methyl-hexadecanoyl, iso-C17) <=> cardiolipin (15-methyl-hexadecanoyl, iso-C17) + Glycerol | cytosol | 2.7.8.- | UUR13_RS01550 | -
myristoyl-cardiolipin synthase | 2 Phosphatidylglycerol (ditetradecanoyl, n-C14:0) <=> cardiolipin (tetratetradecanoyl, n-C14:0) + Glycerol | cytosol | 2.7.8.- | UUR13_RS01550 | -
palmitoyl-cardiolipin synthase | 2 Phosphatidylglycerol (dihexadecanoyl, n-C16:0) <=> cardiolipin (tetrahexadecanoyl, n-C16:0) + Glycerol | cytosol | 2.7.8.- | UUR13_RS01550 | -
stearoyl-cardiolipin synthase | 2 Phosphatidylglycerol (dioctadecanoyl, n-C18:0) <=> cardiolipin (tetraoctadecanoyl, n-C18:0) + Glycerol | cytosol | 2.7.8.- | UUR13_RS01550 | -
anteisopentadecanoyl-cardiolipin synthase | 2 Phosphatidylglycerol (12-methyl-tetradecanoyl, anteiso-C15) <=> cardiolipin (12-methyl-tetradecanoyl, anteiso-C15) + Glycerol | cytosol | 2.7.8.- | UUR13_RS01550 | -
anteisoheptadecanoyl-cardiolipin synthase | 2 Phosphatidylglycerol (14-methyl-hexadecanoyl, anteiso-C17) <=> cardiolipin (14-methyl-hexadecanoyl, anteiso-C17) + Glycerol | cytosol | 2.7.8.- | UUR13_RS01550 | -
isotetradecanoyl-cardiolipin synthase | 2 Phosphatidylglycerol (12-methyltridecanoyl, iso-C14) <=> cardiolipin (12-methyl-tridecanoyl, iso-C14) + Glycerol | cytosol | 2.7.8.- | UUR13_RS01550 | -
isopentadecanoyl-cardiolipin synthase | 2 Phosphatidylglycerol (13-methyltetradecanoyl, iso-C15) <=> cardiolipin (13-methyl-tetradecanoyl, iso-C15) + Glycerol | cytosol | 2.7.8.- | UUR13_RS01550 | -
isohexadecanoyl-cardiolipin synthase | 2 Phosphatidylglycerol (14-methylpentadecanoyl, iso-C16) <=> cardiolipin (14-methyl-pentadecanoyl, iso-C16) + Glycerol | cytosol | 2.7.8.- | UUR13_RS01550 | -
isoheptadecanoyl-CDPdiacylglycerol-serine O-phosphatidyltransferase | CDP-1,2-diisoheptadecanoylglycerol (15-methyl-hexadecanoyl, iso-C17) + L-serine => CMP + H+ + Phosphatidylserine (15-methyl-hexadecanoyl, iso-C17) | cytosol | 2.7.8.8 | - | -
isoheptadecanoyl-phosphatidylserine decarboxylase | H+ + Phosphatidylserine (15-methyl-hexadecanoyl, iso-C17) => CO2 + Phosphatidylethanolamine (15-methyl-hexadecanoyl, iso-C17) | cytosol | 4.1.1.65 | - | -
isoheptadecanoyl-glycerol-3-phosphate O-acyltransferase | Glycerol 3-phosphate + fa11coa, Iso-C17:0 CoA Isoheptadecanoyl-CoA => 1-isoheptadecanoyl-sn-glycerol 3-phosphate (15-methyl-hexadecanoyl, iso-C17) + CoA | cytosol | 2.3.1.15 | WP_004026031.1 or (UUR13_RS02840 and UUR13_RS00520) | -
anteisoheptadecanoyl-1-acylglycerol-3-phosphate O-acyltransferase | 1-anteisoheptadecanoyl-sn-glycerol 3-phosphate (14-methyl-hexadecanoyl, anteiso-C17) + fa12coa,Anteiso-C17:0 CoA Anteisoheptadecanoyl-CoA => CoA + 1,2-dianteisoheptadecanoyl-sn-glycerol 3-phosphate (14-methyl-hexadecanoyl, anteiso-C17) | cytosol | 2.3.1.51 | WP_004025659.1 or UUR13_RS03195 | -
anteisoheptadecanoyl-phosphatidate cytidylyltransferase | CTP + H+ + 1,2-dianteisoheptadecanoyl-sn-glycerol 3-phosphate (14-methyl-hexadecanoyl, anteiso-C17) => CDP-1,2-dianteisoheptadecanoylglycerol (14-methyl-hexadecanoyl, anteiso-C17) + Diphosphate | cytosol | 2.7.7.41 | UUR13_RS02020 or WP_004026051.1 | -
anteisoheptadecanoyl-CDPdiacylglycerolsn-glycerol-3-phosphate 3-phosphatidyltransferase | CDP-1,2-dianteisoheptadecanoylglycerol (14-methyl-hexadecanoyl, anteiso-C17) + Glycerol 3-phosphate => CMP + H+ + Phosphatidylglycerophosphate (14-methyl-hexadecanoyl, anteiso-C17) | cytosol | 2.7.8.5 | WP_004025573.1 or UUR13_RS03085 | -
anteisoheptadecanoyl-Phosphatidylglycerophosphate phosphohydrolase | H2O + Phosphatidylglycerophosphate (14-methyl-hexadecanoyl, anteiso-C17) => Phosphatidylglycerol (14-methyl-hexadecanoyl, anteiso-C17) + phosphate | cytosol | 3.1.3.27 | - | -
anteisoheptadecanoyl-CDPdiacylglycerol-serine O-phosphatidyltransferase | CDP-1,2-dianteisoheptadecanoylglycerol (14-methyl-hexadecanoyl, anteiso-C17) + L-serine => CMP + H+ + Phosphatidylserine (14-methyl-hexadecanoyl, anteiso-C17) | cytosol | 2.7.8.8 | - | -
anteisoheptadecanoyl-phosphatidylserine decarboxylase | H+ + Phosphatidylserine (14-methyl-hexadecanoyl, anteiso-C17) => CO2 + Phosphatidylethanolamine (14-methyl-hexadecanoyl, anteiso-C17) | cytosol | 4.1.1.65 | - | -
anteisoheptadecanoyl-glycerol-3-phosphate O-acyltransferase | fa12coa,Anteiso-C17:0 CoA Anteisoheptadecanoyl-CoA + Glycerol 3-phosphate => 1-anteisoheptadecanoyl-sn-glycerol 3-phosphate (14-methyl-hexadecanoyl, anteiso-C17) + CoA | cytosol | 2.3.1.15 | WP_004026031.1 or (UUR13_RS00520 and UUR13_RS02840) | -
CTP:D-fructose-6-phosphate 1-phosphotransferase | CTP + D-Fructose 6-phosphate <=> CDP + D-Fructose 1,6-bisphosphate + H+ | cytosol | - | UUR13_RS01005 | -
1,2-Diacyl-3-beta-D-galactosyl-sn-glycerol acylhydrolase | D-Galactosyldiacylglycerol + 2 H2O <=> Galactosylglycerol + 2 R total + 2 H+ | cytosol | - | UUR13_RS01360 or WP_004027176.1 | -
Ethanolamine-Phosphate Cytidylyltransferase | (2-Aminoethyl)phosphonate + CTP + H+ => CMP-2-aminoethylphosphonate + Diphosphate | cytosol | 2.7.7.14 | UUR13_RS02525 or WP_004025558.1 | -
glycerol-3-phosphate acyltransferase (C12:0) | Dodecanoyl-ACP (n-C12:0ACP) + Glycerol 3-phosphate => 1-acyl-sn-glycerol 3-phosphate(2-) + acyl carrier protein | cytosol | 2.3.1.15 | WP_004026031.1 or (UUR13_RS02840 and UUR13_RS00520) | -
1-tetradecanoyl-sn-glycerol 3-phosphate O-acyltransferase (n-C12:0) | 1-acyl-sn-glycerol 3-phosphate(2-) + Dodecanoyl-ACP (n-C12:0ACP) => acyl carrier protein + 1,2-didodecanoyl-sn-glycerol 3-phosphate | cytosol | 2.3.1.51 | UUR13_RS03195 or WP_004025659.1 | -
CDP-diacylglycerol synthetase (n-C12:0) | CTP + H+ + 1,2-didodecanoyl-sn-glycerol 3-phosphate => CDP-1,2-didodecanoylglycerol + Diphosphate | cytosol | 2.7.7.41 | WP_004026051.1 or UUR13_RS02020 | -
Phosphatidylglycerol synthase (n-C12:0) | CDP-1,2-didodecanoylglycerol + Glycerol 3-phosphate => CMP + H+ + Phosphatidylglycerophosphate (didodecanoyl, n-C12:0) | cytosol | 2.7.8.5 | UUR13_RS03085 or WP_004025573.1 | -
glycerol-3-phosphate acyltransferase (C14:0) | Glycerol 3-phosphate + Myristoyl-ACP (n-C14:0ACP) => 1-tetradecanoyl-sn-glycerol 3-phosphate + acyl carrier protein | cytosol | 2.3.1.15 | WP_004026031.1 or (UUR13_RS02840 and UUR13_RS00520) | -
myristoyl-1-acylglycerol-3-phosphate O-acyltransferase | 1-tetradecanoyl-sn-glycerol 3-phosphate + Tetradecanoyl-CoA (n-C14:0CoA) => CoA + 1,2-ditetradecanoyl-sn-glycerol 3-phosphate | cytosol | 2.3.1.51 | WP_004025659.1 or UUR13_RS03195 | -
CDP-diacylglycerol synthetase (n-C14:0) | CTP + H+ + 1,2-ditetradecanoyl-sn-glycerol 3-phosphate => CDP-1,2-ditetradecanoylglycerol + Diphosphate | cytosol | 2.7.7.41 | WP_004026051.1 or UUR13_RS02020 | -
Phosphatidylglycerol synthase (n-C14:0) | CDP-1,2-ditetradecanoylglycerol + Glycerol 3-phosphate => CMP + H+ + Phosphatidylglycerophosphate (ditetradecanoyl, n-C14:0) | cytosol | 2.7.8.5 | WP_004025573.1 or UUR13_RS03085 | -
1-tetradecanoyl-sn-glycerol 3-phosphate O-acyltransferase (n-C14:0) | 1-tetradecanoyl-sn-glycerol 3-phosphate + Myristoyl-ACP (n-C14:0ACP) => acyl carrier protein + 1,2-ditetradecanoyl-sn-glycerol 3-phosphate | cytosol | 2.3.1.51 | UUR13_RS03195 or WP_004025659.1 | -
glycerol-3-phosphate acyltransferase (C14:1) | Glycerol 3-phosphate + cis-tetradec-7-enoyl-[acyl-carrier protein] (n-C14:1) => 1-tetradec-7-enoyl-sn-glycerol 3-phosphate + acyl carrier protein | cytosol | 2.3.1.15 | WP_004026031.1 or (UUR13_RS00520 and UUR13_RS02840) | -
1-tetradec-7-enoyl-sn-glycerol 3-phosphate O-acyltransferase (n-C14:1) | 1-tetradec-7-enoyl-sn-glycerol 3-phosphate + cis-tetradec-7-enoyl-[acyl-carrier protein] (n-C14:1) => acyl carrier protein + 1,2-ditetradec-7-enoyl-sn-glycerol 3-phosphate | cytosol | 2.3.1.51 | WP_004025659.1 or UUR13_RS03195 | -
CDP-diacylglycerol synthetase (n-C14:1) | CTP + H+ + 1,2-ditetradec-7-enoyl-sn-glycerol 3-phosphate => CDP-1,2-ditetradec-7-enoylglycerol + Diphosphate | cytosol | 2.7.7.41 | WP_004026051.1 or UUR13_RS02020 | -
Phosphatidylglycerol synthase (n-C14:1) | CDP-1,2-ditetradec-7-enoylglycerol + Glycerol 3-phosphate => CMP + H+ + Phosphatidylglycerophosphate (ditetradec-7-enoyl, n-C14:1) | cytosol | 2.7.8.5 | WP_004025573.1 or UUR13_RS03085 | -
glycerol-3-phosphate acyltransferase (C16:0) | Glycerol 3-phosphate + Palmitoyl-ACP (n-C16:0ACP) => 1-hexadecanoyl-sn-glycerol 3-phosphate + acyl carrier protein | cytosol | 2.3.1.15 | WP_004026031.1 or (UUR13_RS02840 and UUR13_RS00520) | -
palmitoyl-1-acylglycerol-3-phosphate O-acyltransferase | 1-hexadecanoyl-sn-glycerol 3-phosphate + Palmitoyl-CoA (n-C16:0CoA) => CoA + 1,2-dihexadecanoyl-sn-glycerol 3-phosphate | cytosol | 2.3.1.51 | UUR13_RS03195 or WP_004025659.1 | -
CDP-diacylglycerol synthetase (n-C16:0) | CTP + H+ + 1,2-dihexadecanoyl-sn-glycerol 3-phosphate => CDP-1,2-dihexadecanoylglycerol + Diphosphate | cytosol | 2.7.7.41 | WP_004026051.1 or UUR13_RS02020 | -
Phosphatidylglycerol synthase (n-C16:0) | CDP-1,2-dihexadecanoylglycerol + Glycerol 3-phosphate => CMP + H+ + Phosphatidylglycerophosphate (dihexadecanoyl, n-C16:0) | cytosol | 2.7.8.5 | WP_004025573.1 or UUR13_RS03085 | -
1-hexadecanoyl-sn-glycerol 3-phosphate O-acyltransferase (n-C16:0) | 1-hexadecanoyl-sn-glycerol 3-phosphate + Palmitoyl-ACP (n-C16:0ACP) => acyl carrier protein + 1,2-dihexadecanoyl-sn-glycerol 3-phosphate | cytosol | 2.3.1.51 | UUR13_RS03195 or WP_004025659.1 | -
glycerol-3-phosphate acyltransferase (C16:1) | Glycerol 3-phosphate + cis-hexadec-9-enoyl-[acyl-carrier protein] (n-C16:1) => 1-hexadec-9-enoyl-sn-glycerol 3-phosphate + acyl carrier protein | cytosol | 2.3.1.15 | WP_004026031.1 or (UUR13_RS00520 and UUR13_RS02840) | -
1-hexadec-7-enoyl-sn-glycerol 3-phosphate O-acyltransferase (n-C16:1) | 1-hexadec-9-enoyl-sn-glycerol 3-phosphate + cis-hexadec-9-enoyl-[acyl-carrier protein] (n-C16:1) => acyl carrier protein + 1,2-dihexadec-9-enoyl-sn-glycerol 3-phosphate | cytosol | 2.3.1.51 | UUR13_RS03195 or WP_004025659.1 | -
CDP-diacylglycerol synthetase (n-C16:1) | CTP + H+ + 1,2-dihexadec-9-enoyl-sn-glycerol 3-phosphate => CDP-1,2-dihexadec-9-enoylglycerol + Diphosphate | cytosol | 2.7.7.41 | WP_004026051.1 or UUR13_RS02020 | -
Phosphatidylglycerol synthase (n-C16:1) | CDP-1,2-dihexadec-9-enoylglycerol + Glycerol 3-phosphate => CMP + H+ + Phosphatidylglycerophosphate (dihexadec-9-enoyl, n-C16:1) | cytosol | 2.7.8.5 | UUR13_RS03085 or WP_004025573.1 | -
glycerol-3-phosphate acyltransferase (C18:0) | Glycerol 3-phosphate + Octadecanoyl-ACP (n-C18:0ACP) => 1-octadecanoyl-sn-glycerol 3-phosphate + acyl carrier protein | cytosol | 2.3.1.15 | WP_004026031.1 or (UUR13_RS02840 and UUR13_RS00520) | -
stearoyl-1-acylglycerol-3-phosphate O-acyltransferase | 1-octadecanoyl-sn-glycerol 3-phosphate + Stearoyl-CoA (n-C18:0CoA) => CoA + 1,2-dioctadecanoyl-sn-glycerol 3-phosphate | cytosol | 2.3.1.51 | UUR13_RS03195 or WP_004025659.1 | -
CDP-diacylglycerol synthetase (n-C18:0) | CTP + H+ + 1,2-dioctadecanoyl-sn-glycerol 3-phosphate => CDP-1,2-dioctadecanoylglycerol + Diphosphate | cytosol | 2.7.7.41 | WP_004026051.1 or UUR13_RS02020 | -
Phosphatidylglycerol synthase (n-C18:0) | CDP-1,2-dioctadecanoylglycerol + Glycerol 3-phosphate => CMP + H+ + Phosphatidylglycerophosphate (dioctadecanoyl, n-C18:0) | cytosol | 2.7.8.5 | UUR13_RS03085 or WP_004025573.1 | -
phosphatidylglycerol phosphate phosphatase (n-C18:0) | H2O + Phosphatidylglycerophosphate (dioctadecanoyl, n-C18:0) => Phosphatidylglycerol (dioctadecanoyl, n-C18:0) + phosphate | cytosol | 3.1.3.27 | - | -
Phosphatidylserine syntase (n-C18:0) | CDP-1,2-dioctadecanoylglycerol + L-serine => CMP + H+ + phosphatidylserine (dioctadecanoyl, n-C18:0) | cytosol | 2.7.8.8 | - | -
Phosphatidylserine decarboxylase (n-C18:0) | H+ + phosphatidylserine (dioctadecanoyl, n-C18:0) => CO2 + phosphatidylethanolamine (dioctadecanoyl, n-C18:0) | cytosol | 4.1.1.65 | - | -
1-octadecanoyl-sn-glycerol 3-phosphate O-acyltransferase (n-C18:0) | 1-octadecanoyl-sn-glycerol 3-phosphate + Octadecanoyl-ACP (n-C18:0ACP) => acyl carrier protein + 1,2-dioctadecanoyl-sn-glycerol 3-phosphate | cytosol | 2.3.1.51 | WP_004025659.1 or UUR13_RS03195 | -
glycerol-3-phosphate acyltransferase (C18:1) | Glycerol 3-phosphate + cis-octadec-11-enoyl-[acyl-carrier protein] (n-C18:1) => 1-octadec-11-enoyl-sn-glycerol 3-phosphate + acyl carrier protein | cytosol | 2.3.1.15 | WP_004026031.1 or (UUR13_RS00520 and UUR13_RS02840) | -
1-octadec-7-enoyl-sn-glycerol 3-phosphate O-acyltransferase (n-C18:1) | 1-octadec-11-enoyl-sn-glycerol 3-phosphate + cis-octadec-11-enoyl-[acyl-carrier protein] (n-C18:1) => acyl carrier protein + 1,2-dioctadec-11-enoyl-sn-glycerol 3-phosphate | cytosol | 2.3.1.51 | UUR13_RS03195 or WP_004025659.1 | -
CDP-diacylglycerol synthetase (n-C18:1) | CTP + H+ + 1,2-dioctadec-11-enoyl-sn-glycerol 3-phosphate => CDP-1,2-dioctadec-11-enoylglycerol + Diphosphate | cytosol | 2.7.7.41 | UUR13_RS02020 or WP_004026051.1 | -
Phosphatidylglycerol synthase (n-C18:1) | CDP-1,2-dioctadec-11-enoylglycerol + Glycerol 3-phosphate => CMP + H+ + Phosphatidylglycerophosphate (dioctadec-11-enoyl, n-C18:1) | cytosol | 2.7.8.5 | WP_004025573.1 or UUR13_RS03085 | -
anteisopentadecanoyl-glycerol-3-phosphate O-acyltransferase | fa4coa,Anteiso-C15:0 CoA Anteisopentadecanoyl-CoA + Glycerol 3-phosphate + H+ => 1-anteisopentadecanoyl-sn-glycerol 3-phosphate (12-methyl-tetradecanoyl, anteiso-C15) + CoA | cytosol | 2.3.1.15 | WP_004026031.1 or (UUR13_RS02840 and UUR13_RS00520) | -
anteisopentadecanoyl-1-acylglycerol-3-phosphate O-acyltransferase | 1-anteisopentadecanoyl-sn-glycerol 3-phosphate (12-methyl-tetradecanoyl, anteiso-C15) + fa4coa,Anteiso-C15:0 CoA Anteisopentadecanoyl-CoA => CoA + H+ + 1,2-dianteisopentadecanoyl-sn-glycerol 3-phosphate (12-methyl-tetradecanoyl, anteiso-C15) | cytosol | 2.3.1.51 | WP_004025659.1 or UUR13_RS03195 | -
anteisopentadecanoyl-phosphatidate cytidylyltransferase | CTP + H+ + 1,2-dianteisopentadecanoyl-sn-glycerol 3-phosphate (12-methyl-tetradecanoyl, anteiso-C15) => CDP-1,2-dianteisopentadecanoylglycerol (12-methyl-tetradecanoyl, anteiso-C15) + Diphosphate | cytosol | 2.7.7.41 | UUR13_RS02020 or WP_004026051.1 | -
anteisopentadecanoyl-CDPdiacylglycerolsn-glycerol-3-phosphate 3-phosphatidyltransferase | CDP-1,2-dianteisopentadecanoylglycerol (12-methyl-tetradecanoyl, anteiso-C15) + Glycerol 3-phosphate => CMP + H+ + Phosphatidylglycerophosphate (12-methyl-tetradecanoyl, anteiso-C15) | cytosol | 2.7.8.5 | UUR13_RS03085 or WP_004025573.1 | -
isotetradecanoyl-glycerol-3-phosphate O-acyltransferase | Glycerol 3-phosphate + H+ + fa1coa,Iso-C14:0 CoA Isotetradecanoyl-CoA => 1-isotetradecanoyl-sn-glycerol 3-phosphate (12-methyl-tridecanoyl, iso-C14) + CoA | cytosol | 2.3.1.15 | WP_004026031.1 or (UUR13_RS00520 and UUR13_RS02840) | -
isotetradecanoyl-1-acylglycerol-3-phosphate O-acyltransferase | 1-isotetradecanoyl-sn-glycerol 3-phosphate (12-methyl-tridecanoyl, iso-C14) + fa1coa,Iso-C14:0 CoA Isotetradecanoyl-CoA => CoA + H+ + 1,2-diisotetradecanoyl-sn-glycerol 3-phosphate (12-methyl-tridecanoyl, iso-C14) | cytosol | 2.3.1.51 | UUR13_RS03195 or WP_004025659.1 | -
isotetradecanoyl-phosphatidate cytidylyltransferase | CTP + H+ + 1,2-diisotetradecanoyl-sn-glycerol 3-phosphate (12-methyl-tridecanoyl, iso-C14) => CDP-1,2-diisotetradecanoylglycerol (12-methyl-tridecanoyl, iso-C14) + Diphosphate | cytosol | 2.7.7.41 | WP_004026051.1 or UUR13_RS02020 | -
isotetradecanoyl-CDPdiacylglycerolsn-glycerol-3-phosphate 3-phosphatidyltransferase | CDP-1,2-diisotetradecanoylglycerol (12-methyl-tridecanoyl, iso-C14) + Glycerol 3-phosphate => CMP + H+ + Phosphatidylglycerophosphate (12-methyltridecanoyl, iso-C14) | cytosol | 2.7.8.5 | UUR13_RS03085 or WP_004025573.1 | -
isopentadecanoyl-glycerol-3-phosphate O-acyltransferase | Glycerol 3-phosphate + H+ + fa3coa,Iso-C15:0 CoA Isopentadecanoyl-CoA => 1-isopentadecanoyl-sn-glycerol 3-phosphate (13-methyl-tetradecanoyl, iso-C15) + CoA | cytosol | 2.3.1.15 | WP_004026031.1 or (UUR13_RS00520 and UUR13_RS02840) | -
isopentadecanoyl-1-acylglycerol-3-phosphate O-acyltransferase | 1-isopentadecanoyl-sn-glycerol 3-phosphate (13-methyl-tetradecanoyl, iso-C15) + fa3coa,Iso-C15:0 CoA Isopentadecanoyl-CoA => CoA + H+ + 1,2-diisopentadecanoyl-sn-glycerol 3-phosphate (13-methyl-tetradecanoyl, iso-C15) | cytosol | 2.3.1.51 | UUR13_RS03195 or WP_004025659.1 | -
isopentadecanoyl-phosphatidate cytidylyltransferase | CTP + H+ + 1,2-diisopentadecanoyl-sn-glycerol 3-phosphate (13-methyl-tetradecanoyl, iso-C15) => CDP-1,2-diisopentadecanoylglycerol (13-methyl-tetradecanoyl, iso-C15) + Diphosphate | cytosol | 2.7.7.41 | WP_004026051.1 or UUR13_RS02020 | -
isopentadecanoyl-CDPdiacylglycerolsn-glycerol-3-phosphate 3-phosphatidyltransferase | CDP-1,2-diisopentadecanoylglycerol (13-methyl-tetradecanoyl, iso-C15) + Glycerol 3-phosphate => CMP + H+ + Phosphatidylglycerophosphate (13-methyltetradecanoyl, iso-C15) | cytosol | 2.7.8.5 | UUR13_RS03085 or WP_004025573.1 | -
isohexadecanoyl-glycerol-3-phosphate O-acyltransferase | Glycerol 3-phosphate + H+ + fa6coa,Iso-C16:0 CoA Isohexadecanoyl-CoA => 1-isohexadecanoyl-sn-glycerol 3-phosphate (14-methyl-pentadecanoyl, iso-C16) + CoA | cytosol | 2.3.1.15 | WP_004026031.1 or (UUR13_RS02840 and UUR13_RS00520) | -
isohexadecanoyl-1-acylglycerol-3-phosphate O-acyltransferase | 1-isohexadecanoyl-sn-glycerol 3-phosphate (14-methyl-pentadecanoyl, iso-C16) + fa6coa,Iso-C16:0 CoA Isohexadecanoyl-CoA => CoA + H+ + 1,2-diisohexadecanoyl-sn-glycerol 3-phosphate (14-methyl-pentadecanoyl, iso-C16) | cytosol | 2.3.1.51 | WP_004025659.1 or UUR13_RS03195 | -
isohexadecanoyl-phosphatidate cytidylyltransferase | CTP + H+ + 1,2-diisohexadecanoyl-sn-glycerol 3-phosphate (14-methyl-pentadecanoyl, iso-C16) => CDP-1,2-diisohexadecanoylglycerol (14-methyl-pentadecanoyl, iso-C16) + Diphosphate | cytosol | 2.7.7.41 | UUR13_RS02020 or WP_004026051.1 | -
isohexadecanoyl-CDPdiacylglycerolsn-glycerol-3-phosphate 3-phosphatidyltransferase | CDP-1,2-diisohexadecanoylglycerol (14-methyl-pentadecanoyl, iso-C16) + Glycerol 3-phosphate => CMP + H+ + Phosphatidylglycerophosphate (14-methylpentadecanoyl, iso-C16) | cytosol | 2.7.8.5 | WP_004025573.1 or UUR13_RS03085 | -
Glycerol-3-Phosphate Dehydrogenase (NAD) | Glycerol 3-phosphate + NAD+ <=> Dihydroxyacetone phosphate + H+ + NADH | cytosol | 1.1.1.94 | UUR13_RS02955 or UUR13_RS02955 | -
glycerol-3-phosphate dehydrogenase (NADP) | Glycerol 3-phosphate + NADP+ => Dihydroxyacetone phosphate + H+ + NADPH | cytosol | 1.1.1.94 | UUR13_RS02955 or UUR13_RS02955 | -
Phosphoethanolamine Cytidyltransferase | CTP + O-phosphonatoethanaminium(1-) + H+ => CDP-ethanolamine(1-) + Diphosphate | cytosol | 2.7.7.14 | WP_004025558.1 or UUR13_RS02525 | -